One subsystem of Automatically generated from KEGG database (eljungqvist/eciGEL), a genome-scale metabolic model of an organism or community that the file does not name: 10 reactions and 6 genes.

1. Aldehyde:NADP+ oxidoreductase, EC 1.2.1.5
   H2O + NADP+ + Phenylacetaldehyde => NADPH + 2 H+ + Phenylacetic acid  (cytosol)
   Genes: IB49_05715
   Note: Included by getKEGGModelForOrganism (using HMMs)

2. 2,3-didehydroadipoyl-CoA:acetyl-CoA C-didehydroadipoyltransferase (double bond migration), EC 2.3.1.223
   CoA + 3-Oxo-5,6-dehydrosuberyl-CoA => Acetyl-CoA + 5-Carboxy-2-pentenoyl-CoA  (cytosol)
   Genes: IB49_00260
   Note: Included by getKEGGModelForOrganism (using HMMs)

3. 2,3-didehydroadipoyl-CoA:acetyl-CoA C-didehydroadipoyltransferase (double bond migration), EC 2.3.1.223
   CoA + 3-Oxo-5,6-dehydrosuberyl-CoA => Acetyl-CoA + 5-Carboxy-2-pentenoyl-CoA  (cytosol)
   Genes: IB49_00345
   Note: Included by getKEGGModelForOrganism (using HMMs)

4. D-phenylalanine:quinone oxidoreductase (deaminating), EC 1.4.5.1
   H2O + D-Phenylalanine + Quinone => Ammonia + H+ + Phenylpyruvate + Hydroquinone (C15603)  (cytosol)
   Genes: IB49_17395
   Note: Included by getKEGGModelForOrganism (using HMMs)

5. D-Phenylalanine:2-oxoglutarate aminotransferase (reversible), EC 2.6.1.21
   Phenylpyruvate + D-Glutamate => 2-Oxoglutarate + D-Phenylalanine  (cytosol)
   Genes: IB49_05190
   Note: Included by getKEGGModelForOrganism (using HMMs)

6. D-Phenylalanine:2-oxoglutarate aminotransferase, EC 2.6.1.21
   2-Oxoglutarate + D-Phenylalanine => Phenylpyruvate + D-Glutamate  (cytosol)
   Genes: IB49_05190
   Note: Included by getKEGGModelForOrganism (using HMMs)

7. N-Benzoylglycine amidohydrolase, EC 3.5.1.32
   H2O + Hippurate => Glycine + Benzoate  (cytosol)
   Genes: IB49_08765
   Note: Included by getKEGGModelForOrganism (using HMMs)

8. N-Benzoylglycine amidohydrolase (reversible), EC 3.5.1.32
   Glycine + Benzoate => H2O + Hippurate  (cytosol)
   Genes: IB49_08765
   Note: Included by getKEGGModelForOrganism (using HMMs)

9. 2-(1,2-epoxy-1,2-dihydrophenyl)acetyl-CoA isomerase, EC 5.3.3.18
   2-(1,2-Epoxy-1,2-dihydrophenyl)acetyl-CoA => 2-Oxepin-2(3H)-ylideneacetyl-CoA  (cytosol)
   Genes: IB49_00345
   Note: Included by getKEGGModelForOrganism (using HMMs)

10. 2-(1,2-epoxy-1,2-dihydrophenyl)acetyl-CoA isomerase (reversible), EC 5.3.3.18
   2-Oxepin-2(3H)-ylideneacetyl-CoA => 2-(1,2-Epoxy-1,2-dihydrophenyl)acetyl-CoA  (cytosol)
   Genes: IB49_00345
   Note: Included by getKEGGModelForOrganism (using HMMs)

Subsystem: Phenylalanine metabolism